One subsystem of Path2Models BMID000000142497, a genome-scale metabolic model of Candidatus Portiera aleyrodidarum BT-QVLC: 2 reactions and 1 gene.
The model assigns no subsystems; reactions are grouped by the KEGG pathway of their KEGG reaction, so a group may be only a fragment of its pathway. Arrows are two-way because the pipeline did not curate directions.

1. L-Phenylalanine:2-oxoglutarate aminotransferase, EC 2.6.1.1, 2.6.1.24, 2.6.1.42, 2.6.1.5, 2.6.1.57, 2.6.1.58, 2.6.1.60, 2.6.1.7, 2.6.1.9
   2-oxoglutarate + L-phenylalanine ⇌ keto-phenylpyruvate + L-glutamate  (intracellular)
   Genes: PAQ_272

2. L-phenylalanine:pyruvate aminotransferase, EC 2.6.1.58
   pyruvate + L-phenylalanine ⇌ keto-phenylpyruvate + L-alanine zwitterion  (intracellular)
   Genes: PAQ_272

Subsystem: Tropane, piperidine and pyridine alkaloid biosynthesis